peptidoglycan recycling I in an organism or community that the file does not name
Subsystem of L_lactis_3A (DriesClose/Validation-PaRMMoSaHN), a genome-scale metabolic model of an organism or community that the file does not name. It holds 10 reactions and 7 genes.

- D-Glucosamine1-phosphate ⇌ D-Glucosamine phosphate in the cytosol. D-Glucosamine 1-phosphate 1,6-phosphomutase (EC 5.4.2.10), encoded by EABAIN_02335.
- H2O + N-Acetyl-D-galactosamine 6-phosphate ⇌ Acetate + D-Galactosamine 6-phosphate in the cytosol. N-Acetyl-D-galactosamine 6-phosphate amidohydrolase (EC 3.5.1.25, 3.5.1.80), encoded by EABAIN_07180.
- Acetyl-CoA + D-Glucosamine1-phosphate → H+ + CoA + N-Acetyl-D-glucosamine1-phosphate in the cytosol. Acetyl-CoA:D-glucosamine-1-phosphate N-acetyltransferase (EC 2.3.1.157), encoded by EABAIN_10535.
- UTP + N-Acetyl-D-glucosamine1-phosphate ⇌ PPi + UDP-N-acetylglucosamine in the cytosol. UTP:N-acetyl-alpha-D-glucosamine-1-phosphate uridylyltransferase (EC 2.7.7.23), encoded by EABAIN_10535.
- Phosphoenolpyruvate + UDP-N-acetylglucosamine → Phosphate + UDP-N-acetylglucosamine enolpyruvate in the cytosol. Phosphoenolpyruvate:UDP-N-acetyl-D-glucosamine 1-carboxyvinyl-transferase (EC 2.5.1.7), encoded by EABAIN_01780 or EABAIN_02595.
- H+ + NADH + UDP-N-acetylglucosamine enolpyruvate → NAD + UDP-MurNAc in the cytosol. UDP-N-acetylmuramate:NADP+ oxidoreductase (EC 1.3.1.98, 1.1.1.158), encoded by EABAIN_06195.
- H+ + NADPH + UDP-N-acetylglucosamine enolpyruvate → NADP + UDP-MurNAc in the cytosol. UDP-N-acetylmuramate:NADP+ oxidoreductase (EC 1.3.1.98, 1.1.1.158), encoded by EABAIN_06195.
- H2O + MurNAc 6-phosphate → H+ + D-Lactate + N-Acetyl-D-glucosamine 6-phosphate in the cytosol. N-acetylmuramate 6-phosphate hydro-lyase (N-acetyl-D-glucosamine 6-phosphate forming) (EC 4.2.1.126), encoded by EABAIN_06030.
- H2O + N-Acetyl-D-glucosamine 6-phosphate → Acetate + D-Glucosamine phosphate in the cytosol. N-Acetyl-D-glucosamine-6-phosphate amidohydrolase (EC 3.5.1.25, 3.5.1.80), encoded by EABAIN_07180.
- H2O + 2-acetamido-3-O-[(1R)-1-carboxylatoethyl]-2-deoxy-6-O-phosphonato-beta-D-glucopyranose → D-Lactate + N-Acetyl-D-glucosamine 6-phosphate in the cytosol. N-acetylmuramate 6-phosphate hydro-lyase (N-acetyl-D-glucosamine 6-phosphate forming) (EC 4.2.1.126), encoded by EABAIN_06030.

Genes: EABAIN_10535, EABAIN_01780, EABAIN_02595, EABAIN_07180, EABAIN_02335, EABAIN_06195, EABAIN_06030